Glycerophospholipid Metabolism in an organism or community that the file does not name (part 1 of 2)
Subsystem of iS_1188 (pascalaldo/bigg_models_data), a genome-scale metabolic model of an organism or community that the file does not name. It holds 224 reactions and 22 genes.

1. acyl-(acyl carrier protein):phosphate acyltransferase (C12:0) (ACPPAT120)
   H+ + Dodecanoyl-ACP (n-C12:0ACP) + Phosphate → Dodecanoly-phosphate (n-C12:0) + acyl carrier protein  (cytosol)
   Genes: S1178 and S1174

2. acyl-phosphate:glycerol-3-phosphate acyltransferase (C12:0) (APG3PAT120)
   Dodecanoly-phosphate (n-C12:0) + Glycerol 3-phosphate → 1-dodecanoyl-sn-glycerol 3-phosphate + Phosphate + H+  (cytosol)
   Genes: S3305

3. 1-tetradecanoyl-sn-glycerol 3-phosphate O-acyltransferase (n-C12:0) (AGPAT120), EC 2.3.1.51
   1-dodecanoyl-sn-glycerol 3-phosphate + Dodecanoyl-ACP (n-C12:0ACP) → acyl carrier protein + 1,2-didodecanoyl-sn-glycerol 3-phosphate  (cytosol)
   Genes: S3266

4. CDP-diacylglycerol synthetase (n-C12:0) (DASYN120), EC 2.7.7.41
   H+ + 1,2-didodecanoyl-sn-glycerol 3-phosphate + CTP → CDP-1,2-didodecanoylglycerol + Diphosphate  (cytosol)
   Genes: S0168

5. CDP-Diacylglycerol pyrophostatase (n-C12:0) (CDAPPA120), EC 3.6.1.26
   H2O + CDP-1,2-didodecanoylglycerol → 2 H+ + 1,2-didodecanoyl-sn-glycerol 3-phosphate + CMP  (cytosol)
   Genes: S3751

6. Phosphatidate phosphatase (n-C12:0) (PAPA120)
   H2O + 1,2-didodecanoyl-sn-glycerol 3-phosphate → Phosphate + 1,2-Diacyl-sn-glycerol (didodecanoyl, n-C12:0)  (cytosol)
   Genes: S1365

7. diacylglycerol kinase (n-C12:0) (DAGK120)
   ATP + 1,2-Diacyl-sn-glycerol (didodecanoyl, n-C12:0) → ADP + H+ + 1,2-didodecanoyl-sn-glycerol 3-phosphate  (cytosol)
   Genes: S3568

8. Phosphatidylglycerol synthase (n-C12:0) (PGSA120), EC 2.7.8.5
   Glycerol 3-phosphate + CDP-1,2-didodecanoylglycerol → Phosphatidylglycerophosphate (didodecanoyl, n-C12:0) + H+ + CMP  (cytosol)
   Genes: S2051

9. phosphatidylglycerol phosphate phosphatase (n-C14:0) (PGPP120), EC 3.1.3.27
   Phosphatidylglycerophosphate (didodecanoyl, n-C12:0) + H2O → Phosphatidylglycerol (didodecanoyl, n-C12:0) + Phosphate  (cytosol)
   Genes: S1365 or S0363

10. Lysophospholipase L2 (acyltransferase, 2-acyl-glycerophosphoethanolamine, n-C12:0) (LPLIPAL2ATE120)
   2-Acyl-sn-glycero-3-phosphoethanolamine (n-C12:0) + Phosphatidylglycerol (didodecanoyl, n-C12:0) → sn-Glycero-3-phosphoethanolamine + acyl phosphatidylglycerol (n-C12:0)  (cytosol)
   Genes: S3852

11. Glycerophosphodiester phosphodiesterase (Glycerophosphoethanolamine) (GPDDA2), EC 3.1.4.2, 3.1.4.46
   H2O + sn-Glycero-3-phosphoethanolamine → H+ + Glycerol 3-phosphate + Ethanolamine  (cytosol)
   Genes: S4296

12. acyl-phosphate:glycerol-3-phosphate acyltransferase (C14:0) (APG3PAT140)
   Glycerol 3-phosphate + Tetradecanoyl-phosphate (n-C14:0) → H+ + Phosphate + 1-tetradecanoyl-sn-glycerol 3-phosphate  (cytosol)
   Genes: S3305

13. 1-tetradecanoyl-sn-glycerol 3-phosphate O-acyltransferase (n-C14:0) (AGPAT140), EC 2.3.1.51
   Myristoyl-ACP (n-C14:0ACP) + 1-tetradecanoyl-sn-glycerol 3-phosphate → 1,2-ditetradecanoyl-sn-glycerol 3-phosphate + acyl carrier protein  (cytosol)
   Genes: S3266

14. CDP-diacylglycerol synthetase (n-C14:0) (DASYN140), EC 2.7.7.41
   H+ + CTP + 1,2-ditetradecanoyl-sn-glycerol 3-phosphate → Diphosphate + CDP-1,2-ditetradecanoylglycerol  (cytosol)
   Genes: S0168

15. CDP-Diacylglycerol pyrophostatase (n-C14:0) (CDAPPA140), EC 3.6.1.26
   H2O + CDP-1,2-ditetradecanoylglycerol → 2 H+ + 1,2-ditetradecanoyl-sn-glycerol 3-phosphate + CMP  (cytosol)
   Genes: S3751

16. Phosphatidate phosphatase (n-C14:0) (PAPA140)
   H2O + 1,2-ditetradecanoyl-sn-glycerol 3-phosphate → 1,2-Diacyl-sn-glycerol (ditetradecanoyl, n-C14:0) + Phosphate  (cytosol)
   Genes: S1365

17. diacylglycerol kinase (n-C14:0) (DAGK140)
   1,2-Diacyl-sn-glycerol (ditetradecanoyl, n-C14:0) + ATP → ADP + H+ + 1,2-ditetradecanoyl-sn-glycerol 3-phosphate  (cytosol)
   Genes: S3568

18. Phosphatidylglycerol synthase (n-C14:0) (PGSA140)
   Glycerol 3-phosphate + CDP-1,2-ditetradecanoylglycerol → H+ + Phosphatidylglycerophosphate (ditetradecanoyl, n-C14:0) + CMP  (cytosol)
   Genes: S2051

19. phosphatidylglycerol phosphate phosphatase (n-C14:0) (PGPP140)
   H2O + Phosphatidylglycerophosphate (ditetradecanoyl, n-C14:0) → Phosphatidylglycerol (ditetradecanoyl, n-C14:0) + Phosphate  (cytosol)
   Genes: S1365 or S0363

20. Lysophospholipase L2 (acyltransferase, 2-acyl-glycerophosphoethanolamine, n-C14:0) (LPLIPAL2ATE140)
   2-Acyl-sn-glycero-3-phosphoethanolamine (n-C14:0) + Phosphatidylglycerol (ditetradecanoyl, n-C14:0) → acyl phosphatidylglycerol (n-C14:0) + sn-Glycero-3-phosphoethanolamine  (cytosol)
   Genes: S3852

21. Lysophospholipase L2 (acyltransferase, 2-acyl-glycerophosphoglycerol, n-C14:0) (LPLIPAL2ATG140)
   2-Acyl-sn-glycero-3-phosphoglycerol (n-C14:0) + Phosphatidylglycerol (ditetradecanoyl, n-C14:0) → acyl phosphatidylglycerol (n-C14:0) + Glycerophosphoglycerol  (cytosol)
   Genes: S3852

22. Glycerophosphodiester phosphodiesterase (Glycerophosphoglycerol) (GPDDA4), EC 3.1.4.46
   Glycerophosphoglycerol + H2O → Glycerol + H+ + Glycerol 3-phosphate  (cytosol)
   Genes: S4296

23. acyl-phosphate:glycerol-3-phosphate acyltransferase (C14:1) (APG3PAT141)
   Tetradecanoyl-phosphate (n-C14:1) + Glycerol 3-phosphate → 1-tetradec-7-enoyl-sn-glycerol 3-phosphate + H+ + Phosphate  (cytosol)
   Genes: S3305

24. 1-tetradec-7-enoyl-sn-glycerol 3-phosphate O-acyltransferase (n-C14:1) (AGPAT141), EC 2.3.1.51
   1-tetradec-7-enoyl-sn-glycerol 3-phosphate + cis-tetradec-7-enoyl-[acyl-carrier protein] (n-C14:1) → acyl carrier protein + 1,2-ditetradec-7-enoyl-sn-glycerol 3-phosphate  (cytosol)
   Genes: S3266

25. CDP-diacylglycerol synthetase (n-C14:1) (DASYN141), EC 2.7.7.41
   H+ + CTP + 1,2-ditetradec-7-enoyl-sn-glycerol 3-phosphate → Diphosphate + CDP-1,2-ditetradec-7-enoylglycerol  (cytosol)
   Genes: S0168

26. CDP-Diacylglycerol pyrophostatase (n-C14:1) (CDAPPA141), EC 3.6.1.26
   H2O + CDP-1,2-ditetradec-7-enoylglycerol → 2 H+ + 1,2-ditetradec-7-enoyl-sn-glycerol 3-phosphate + CMP  (cytosol)
   Genes: S3751

27. Phosphatidate phosphatase (n-C14:1) (PAPA141)
   H2O + 1,2-ditetradec-7-enoyl-sn-glycerol 3-phosphate → 1,2-Diacyl-sn-glycerol (ditetradec-7-enoyl, n-C14:1) + Phosphate  (cytosol)
   Genes: S1365

28. diacylglycerol kinase (n-C14:1) (DAGK141)
   1,2-Diacyl-sn-glycerol (ditetradec-7-enoyl, n-C14:1) + ATP → ADP + H+ + 1,2-ditetradec-7-enoyl-sn-glycerol 3-phosphate  (cytosol)
   Genes: S3568

29. Phosphatidylglycerol synthase (n-C14:1) (PGSA141)
   CDP-1,2-ditetradec-7-enoylglycerol + Glycerol 3-phosphate → Phosphatidylglycerophosphate (ditetradec-7-enoyl, n-C14:1) + H+ + CMP  (cytosol)
   Genes: S2051

30. phosphatidylglycerol phosphate phosphatase (n-C14:1) (PGPP141)
   Phosphatidylglycerophosphate (ditetradec-7-enoyl, n-C14:1) + H2O → Phosphatidylglycerol (ditetradec-7-enoyl, n-C14:1) + Phosphate  (cytosol)
   Genes: S1365 or S0363

31. Lysophospholipase L2 (acyltransferase, 2-acyl-glycerophosphoethanolamine, n-C14:1) (LPLIPAL2ATE141)
   Phosphatidylglycerol (ditetradec-7-enoyl, n-C14:1) + 2-Acyl-sn-glycero-3-phosphoethanolamine (n-C14:1) → acyl phosphatidylglycerol (n-C14:1) + sn-Glycero-3-phosphoethanolamine  (cytosol)
   Genes: S3852

32. Lysophospholipase L2 (acyltransferase, 2-acyl-glycerophosphoglycerol, n-C14:1) (LPLIPAL2ATG141)
   2-Acyl-sn-glycero-3-phosphoglycerol (n-C14:1) + Phosphatidylglycerol (ditetradec-7-enoyl, n-C14:1) → Glycerophosphoglycerol + acyl phosphatidylglycerol (n-C14:1)  (cytosol)
   Genes: S3852

33. Phosphatidylserine syntase (n-C14:1) (PSSA141)
   L-Serine + CDP-1,2-ditetradec-7-enoylglycerol → H+ + phosphatidylserine (ditetradec-7-enoyl, n-C14:1) + CMP  (cytosol)
   Genes: S2820

34. Phosphatidylserine decarboxylase (n-C14:1) (PSD141)
   H+ + phosphatidylserine (ditetradec-7-enoyl, n-C14:1) → CO2 + phosphatidylethanolamine (ditetradec-7-enoyl, n-C14:1)  (cytosol)
   Genes: S4582

35. acyl-phosphate:glycerol-3-phosphate acyltransferase (C16:0) (APG3PAT160)
   Glycerol 3-phosphate + Hexadecanoyl-phosphate (n-C16:0) → H+ + 1-hexadecanoyl-sn-glycerol 3-phosphate + Phosphate  (cytosol)
   Genes: S3305

36. 1-hexadecanoyl-sn-glycerol 3-phosphate O-acyltransferase (n-C16:0) (AGPAT160), EC 2.3.1.51
   Palmitoyl-ACP (n-C16:0ACP) + 1-hexadecanoyl-sn-glycerol 3-phosphate → 1,2-dihexadecanoyl-sn-glycerol 3-phosphate + acyl carrier protein  (cytosol)
   Genes: S3266

37. CDP-diacylglycerol synthetase (n-C16:0) (DASYN160), EC 2.7.7.41
   1,2-dihexadecanoyl-sn-glycerol 3-phosphate + H+ + CTP → Diphosphate + CDP-1,2-dihexadecanoylglycerol  (cytosol)
   Genes: S0168

38. CDP-Diacylglycerol pyrophostatase (n-C16:0) (CDAPPA160), EC 3.6.1.26
   H2O + CDP-1,2-dihexadecanoylglycerol → 1,2-dihexadecanoyl-sn-glycerol 3-phosphate + 2 H+ + CMP  (cytosol)
   Genes: S3751

39. Phosphatidate phosphatase (n-C16:0) (PAPA160), EC 3.1.3.4
   H2O + 1,2-dihexadecanoyl-sn-glycerol 3-phosphate → 1,2-Diacyl-sn-glycerol (dihexadecanoyl, n-C16:0) + Phosphate  (cytosol)
   Genes: S1365

40. diacylglycerol kinase (n-C16:0) (DAGK160), EC 2.7.1.107
   1,2-Diacyl-sn-glycerol (dihexadecanoyl, n-C16:0) + ATP → ADP + 1,2-dihexadecanoyl-sn-glycerol 3-phosphate + H+  (cytosol)
   Genes: S3568

41. Phosphatidylglycerol synthase (n-C16:0) (PGSA160), EC 2.7.8.5
   Glycerol 3-phosphate + CDP-1,2-dihexadecanoylglycerol → Phosphatidylglycerophosphate (dihexadecanoyl, n-C16:0) + H+ + CMP  (cytosol)
   Genes: S2051

42. phosphatidylglycerol phosphate phosphatase (n-C16:0) (PGPP160), EC 3.1.3.27
   Phosphatidylglycerophosphate (dihexadecanoyl, n-C16:0) + H2O → Phosphatidylglycerol (dihexadecanoyl, n-C16:0) + Phosphate  (cytosol)
   Genes: S0363 or S1365

43. Lysophospholipase L2 (acyltransferase, 2-acyl-glycerophosphoethanolamine, n-C16:0) (LPLIPAL2ATE160)
   Phosphatidylglycerol (dihexadecanoyl, n-C16:0) + 2-Acyl-sn-glycero-3-phosphoethanolamine (n-C16:0) → acyl phosphatidylglycerol (n-C16:0) + sn-Glycero-3-phosphoethanolamine  (cytosol)
   Genes: S3852

44. Lysophospholipase L2 (acyltransferase, 2-acyl-glycerophosphoglycerol, n-C16:0) (LPLIPAL2ATG160)
   Phosphatidylglycerol (dihexadecanoyl, n-C16:0) + 2-Acyl-sn-glycero-3-phosphoglycerol (n-C16:0) → acyl phosphatidylglycerol (n-C16:0) + Glycerophosphoglycerol  (cytosol)
   Genes: S3852

45. Phosphatidylserine syntase (n-C16:0) (PSSA160), EC 2.7.8.8
   L-Serine + CDP-1,2-dihexadecanoylglycerol → H+ + phosphatidylserine (dihexadecanoyl, n-C16:0) + CMP  (cytosol)
   Genes: S2820

46. Phosphatidylserine decarboxylase (n-C16:0) (PSD160), EC 4.1.1.65
   H+ + phosphatidylserine (dihexadecanoyl, n-C16:0) → phosphatidylethanolamine (dihexadecanoyl, n-C16:0) + CO2  (cytosol)
   Genes: S4582

47. acyl-phosphate:glycerol-3-phosphate acyltransferase (C16:1) (APG3PAT161)
   Glycerol 3-phosphate + Hexadecanoyl-phosphate (n-C16:1) → 1-hexadec-9-enoyl-sn-glycerol 3-phosphate + H+ + Phosphate  (cytosol)
   Genes: S3305

48. 1-hexadec-7-enoyl-sn-glycerol 3-phosphate O-acyltransferase (n-C16:1) (AGPAT161), EC 2.3.1.51
   1-hexadec-9-enoyl-sn-glycerol 3-phosphate + cis-hexadec-9-enoyl-[acyl-carrier protein] (n-C16:1) → 1,2-dihexadec-9-enoyl-sn-glycerol 3-phosphate + acyl carrier protein  (cytosol)
   Genes: S3266

49. CDP-diacylglycerol synthetase (n-C16:1) (DASYN161), EC 2.7.7.41
   1,2-dihexadec-9-enoyl-sn-glycerol 3-phosphate + H+ + CTP → CDP-1,2-dihexadec-9-enoylglycerol + Diphosphate  (cytosol)
   Genes: S0168

50. CDP-Diacylglycerol pyrophostatase (n-C16:1) (CDAPPA161), EC 3.6.1.26
   CDP-1,2-dihexadec-9-enoylglycerol + H2O → 1,2-dihexadec-9-enoyl-sn-glycerol 3-phosphate + 2 H+ + CMP  (cytosol)
   Genes: S3751

51. Phosphatidate phosphatase (n-C16:1) (PAPA161)
   1,2-dihexadec-9-enoyl-sn-glycerol 3-phosphate + H2O → 1,2-Diacyl-sn-glycerol (dihexadec-9-enoyl, n-C16:1) + Phosphate  (cytosol)
   Genes: S1365

52. diacylglycerol kinase (n-C16:1) (DAGK161)
   1,2-Diacyl-sn-glycerol (dihexadec-9-enoyl, n-C16:1) + ATP → 1,2-dihexadec-9-enoyl-sn-glycerol 3-phosphate + H+ + ADP  (cytosol)
   Genes: S3568

53. Phosphatidylglycerol synthase (n-C16:1) (PGSA161), EC 2.7.8.5
   CDP-1,2-dihexadec-9-enoylglycerol + Glycerol 3-phosphate → H+ + Phosphatidylglycerophosphate (dihexadec-9-enoyl, n-C16:1) + CMP  (cytosol)
   Genes: S2051

54. phosphatidylglycerol phosphate phosphatase (n-C16:1) (PGPP161), EC 3.1.3.27
   Phosphatidylglycerophosphate (dihexadec-9-enoyl, n-C16:1) + H2O → Phosphatidylglycerol (dihexadec-9-enoyl, n-C16:1) + Phosphate  (cytosol)
   Genes: S1365 or S0363

55. cyclopropane fatty acid synthase (Phosphatidylglycerol, n-C16:0) (CFAS160G), EC 2.1.1.79
   2 S-Adenosyl-L-methionine + Phosphatidylglycerol (dihexadec-9-enoyl, n-C16:1) → 2 H+ + cyclopropane phosphatidylglycerol (dihexadec-9,10-cyclo-anoyl, n-C16:0 cyclo) + 2 S-Adenosyl-L-homocysteine  (cytosol)
   Genes: S1821

56. Lysophospholipase L2 (acyltransferase, 2-acyl-glycerophosphoethanolamine, n-C16:1) (LPLIPAL2ATE161)
   Phosphatidylglycerol (dihexadec-9-enoyl, n-C16:1) + 2-Acyl-sn-glycero-3-phosphoethanolamine (n-C16:1) → acyl phosphatidylglycerol (n-C16:1) + sn-Glycero-3-phosphoethanolamine  (cytosol)
   Genes: S3852

57. Lysophospholipase L2 (acyltransferase, 2-acyl-glycerophosphoglycerol, n-C16:1) (LPLIPAL2ATG161)
   Phosphatidylglycerol (dihexadec-9-enoyl, n-C16:1) + 2-Acyl-sn-glycero-3-phosphoglycerol (n-C16:1) → Glycerophosphoglycerol + acyl phosphatidylglycerol (n-C16:1)  (cytosol)
   Genes: S3852

58. Phosphatidylserine syntase (n-C16:1) (PSSA161), EC 2.7.8.8
   L-Serine + CDP-1,2-dihexadec-9-enoylglycerol → phosphatidylserine (dihexadec-9-enoyl, n-C16:1) + H+ + CMP  (cytosol)
   Genes: S2820

59. Phosphatidylserine decarboxylase (n-C16:1) (PSD161), EC 4.1.1.65
   phosphatidylserine (dihexadec-9-enoyl, n-C16:1) + H+ → phosphatidylethanolamine (dihexadec-9enoyl, n-C16:1) + CO2  (cytosol)
   Genes: S4582

60. cyclopropane fatty acid synthase (Phosphatidylethanolamine, n-C16:0) (CFAS160E), EC 2.1.1.79
   2 S-Adenosyl-L-methionine + phosphatidylethanolamine (dihexadec-9enoyl, n-C16:1) → cyclopropane phosphatidylethanolamine (dihexadec-9,10-cyclo-anoyl, n-C16:0 cyclo) + 2 H+ + 2 S-Adenosyl-L-homocysteine  (cytosol)
   Genes: S1821

61. acyl-phosphate:glycerol-3-phosphate acyltransferase (C18:0) (APG3PAT180)
   Octadecanoyl-phosphate (n-C18:0) + Glycerol 3-phosphate → H+ + 1-octadecanoyl-sn-glycerol 3-phosphate + Phosphate  (cytosol)
   Genes: S3305

62. 1-octadecanoyl-sn-glycerol 3-phosphate O-acyltransferase (n-C18:0) (AGPAT180), EC 2.3.1.51
   1-octadecanoyl-sn-glycerol 3-phosphate + Octadecanoyl-ACP (n-C18:0ACP) → acyl carrier protein + 1,2-dioctadecanoyl-sn-glycerol 3-phosphate  (cytosol)
   Genes: S3266

63. CDP-diacylglycerol synthetase (n-C18:0) (DASYN180), EC 2.7.7.41
   H+ + CTP + 1,2-dioctadecanoyl-sn-glycerol 3-phosphate → Diphosphate + CDP-1,2-dioctadecanoylglycerol  (cytosol)
   Genes: S0168

64. CDP-Diacylglycerol pyrophostatase (n-C18:0) (CDAPPA180), EC 3.6.1.26
   H2O + CDP-1,2-dioctadecanoylglycerol → 2 H+ + 1,2-dioctadecanoyl-sn-glycerol 3-phosphate + CMP  (cytosol)
   Genes: S3751

65. Phosphatidate phosphatase (n-C18:0) (PAPA180)
   H2O + 1,2-dioctadecanoyl-sn-glycerol 3-phosphate → 1,2-Diacyl-sn-glycerol (dioctadecanoyl, n-C18:0) + Phosphate  (cytosol)
   Genes: S1365

66. diacylglycerol kinase (n-C18:0) (DAGK180)
   1,2-Diacyl-sn-glycerol (dioctadecanoyl, n-C18:0) + ATP → ADP + H+ + 1,2-dioctadecanoyl-sn-glycerol 3-phosphate  (cytosol)
   Genes: S3568

67. Phosphatidylglycerol synthase (n-C18:0) (PGSA180), EC 2.7.8.5
   Glycerol 3-phosphate + CDP-1,2-dioctadecanoylglycerol → Phosphatidylglycerophosphate (dioctadecanoyl, n-C18:0) + H+ + CMP  (cytosol)
   Genes: S2051

68. phosphatidylglycerol phosphate phosphatase (n-C18:0) (PGPP180), EC 3.1.3.27
   Phosphatidylglycerophosphate (dioctadecanoyl, n-C18:0) + H2O → Phosphatidylglycerol (dioctadecanoyl, n-C18:0) + Phosphate  (cytosol)
   Genes: S0363 or S1365

69. Lysophospholipase L2 (acyltransferase, 2-acyl-glycerophosphoethanolamine, n-C18:0) (LPLIPAL2ATE180)
   2-Acyl-sn-glycero-3-phosphoethanolamine (n-C18:0) + Phosphatidylglycerol (dioctadecanoyl, n-C18:0) → acyl phosphatidylglycerol (n-C18:0) + sn-Glycero-3-phosphoethanolamine  (cytosol)
   Genes: S3852

70. Lysophospholipase L2 (acyltransferase, 2-acyl-glycerophosphoglycerol, n-C18:0) (LPLIPAL2ATG180)
   2-Acyl-sn-glycero-3-phosphoglycerol (n-C18:0) + Phosphatidylglycerol (dioctadecanoyl, n-C18:0) → Glycerophosphoglycerol + acyl phosphatidylglycerol (n-C18:0)  (cytosol)
   Genes: S3852

71. Phosphatidylserine syntase (n-C18:0) (PSSA180), EC 2.7.8.8
   L-Serine + CDP-1,2-dioctadecanoylglycerol → H+ + phosphatidylserine (dioctadecanoyl, n-C18:0) + CMP  (cytosol)
   Genes: S2820

72. Phosphatidylserine decarboxylase (n-C18:0) (PSD180), EC 4.1.1.65
   H+ + phosphatidylserine (dioctadecanoyl, n-C18:0) → phosphatidylethanolamine (dioctadecanoyl, n-C18:0) + CO2  (cytosol)
   Genes: S4582

73. acyl-phosphate:glycerol-3-phosphate acyltransferase (C18:1) (APG3PAT181)
   Octadecanoyl-phosphate (n-C18:1) + Glycerol 3-phosphate → H+ + Phosphate + 1-octadec-11-enoyl-sn-glycerol 3-phosphate  (cytosol)
   Genes: S3305

74. 1-octadec-7-enoyl-sn-glycerol 3-phosphate O-acyltransferase (n-C18:1) (AGPAT181), EC 2.3.1.51
   cis-octadec-11-enoyl-[acyl-carrier protein] (n-C18:1) + 1-octadec-11-enoyl-sn-glycerol 3-phosphate → acyl carrier protein + 1,2-dioctadec-11-enoyl-sn-glycerol 3-phosphate  (cytosol)
   Genes: S3266

75. CDP-diacylglycerol synthetase (n-C18:1) (DASYN181), EC 2.7.7.41
   H+ + CTP + 1,2-dioctadec-11-enoyl-sn-glycerol 3-phosphate → CDP-1,2-dioctadec-11-enoylglycerol + Diphosphate  (cytosol)
   Genes: S0168

76. CDP-Diacylglycerol pyrophostatase (n-C18:1) (CDAPPA181), EC 3.6.1.26
   CDP-1,2-dioctadec-11-enoylglycerol + H2O → 2 H+ + 1,2-dioctadec-11-enoyl-sn-glycerol 3-phosphate + CMP  (cytosol)
   Genes: S3751

77. Phosphatidate phosphatase (n-C18:1) (PAPA181)
   H2O + 1,2-dioctadec-11-enoyl-sn-glycerol 3-phosphate → 1,2-Diacyl-sn-glycerol (dioctadec-11-enoyl, n-C18:1) + Phosphate  (cytosol)
   Genes: S1365

78. diacylglycerol kinase (n-C18:1) (DAGK181)
   1,2-Diacyl-sn-glycerol (dioctadec-11-enoyl, n-C18:1) + ATP → H+ + 1,2-dioctadec-11-enoyl-sn-glycerol 3-phosphate + ADP  (cytosol)
   Genes: S3568

79. Phosphatidylglycerol synthase (n-C18:1) (PGSA181), EC 2.7.8.5
   CDP-1,2-dioctadec-11-enoylglycerol + Glycerol 3-phosphate → H+ + CMP + Phosphatidylglycerophosphate (dioctadec-11-enoyl, n-C18:1)  (cytosol)
   Genes: S2051

80. phosphatidylglycerol phosphate phosphatase (n-C18:1) (PGPP181), EC 3.1.3.27
   H2O + Phosphatidylglycerophosphate (dioctadec-11-enoyl, n-C18:1) → Phosphatidylglycerol (dioctadec-11-enoyl, n-C18:1) + Phosphate  (cytosol)
   Genes: S1365 or S0363

81. cyclopropane fatty acid synthase (Phosphatidylglycerol, n-C18:0) (CFAS180G), EC 2.1.1.79
   2 S-Adenosyl-L-methionine + Phosphatidylglycerol (dioctadec-11-enoyl, n-C18:1) → 2 H+ + cyclopropane phosphatidylglycerol (dioctadec-11,12-cyclo-anoyl, n-C18:0 cyclo) + 2 S-Adenosyl-L-homocysteine  (cytosol)
   Genes: S1821

82. Lysophospholipase L2 (acyltransferase, 2-acyl-glycerophosphoethanolamine, n-C18:1) (LPLIPAL2ATE181)
   2-Acyl-sn-glycero-3-phosphoethanolamine (n-C18:1) + Phosphatidylglycerol (dioctadec-11-enoyl, n-C18:1) → acyl phosphatidylglycerol (n-C18:1) + sn-Glycero-3-phosphoethanolamine  (cytosol)
   Genes: S3852

83. Lysophospholipase L2 (acyltransferase, 2-acyl-glycerophosphoglycerol, n-C18:1) (LPLIPAL2ATG181)
   2-Acyl-sn-glycero-3-phosphoglycerol (n-C18:1) + Phosphatidylglycerol (dioctadec-11-enoyl, n-C18:1) → acyl phosphatidylglycerol (n-C18:1) + Glycerophosphoglycerol  (cytosol)
   Genes: S3852

84. Phosphatidylserine syntase (n-C18:1) (PSSA181), EC 2.7.8.8
   L-Serine + CDP-1,2-dioctadec-11-enoylglycerol → H+ + phosphatidylserine (dioctadec-11-enoyl, n-C18:1) + CMP  (cytosol)
   Genes: S2820

85. Phosphatidylserine decarboxylase (n-C18:1) (PSD181), EC 4.1.1.65
   H+ + phosphatidylserine (dioctadec-11-enoyl, n-C18:1) → phosphatidylethanolamine (dioctadec-11-enoyl, n-C18:1) + CO2  (cytosol)
   Genes: S4582

86. cyclopropane fatty acid synthase (Phosphatidylethanolamine, n-C18:0) (CFAS180E), EC 2.1.1.79
   2 S-Adenosyl-L-methionine + phosphatidylethanolamine (dioctadec-11-enoyl, n-C18:1) → 2 H+ + cyclopropane phosphatidylethanolamine (dioctadec-11,12-cyclo-anoyl, n-C18:0 cyclo) + 2 S-Adenosyl-L-homocysteine  (cytosol)
   Genes: S1821

87. glycerol-3-phosphate acyltransferase (C12:0) (G3PAT120), EC 2.3.1.15
   Glycerol 3-phosphate + Dodecanoyl-ACP (n-C12:0ACP) → 1-dodecanoyl-sn-glycerol 3-phosphate + acyl carrier protein  (cytosol)
   Genes: S1178 and S3567

88. glycerol-3-phosphate acyltransferase (C14:0) (G3PAT140), EC 2.3.1.15
   Glycerol 3-phosphate + Myristoyl-ACP (n-C14:0ACP) → acyl carrier protein + 1-tetradecanoyl-sn-glycerol 3-phosphate  (cytosol)
   Genes: S1178 and S3567

89. glycerol-3-phosphate acyltransferase (C14:1) (G3PAT141), EC 2.3.1.15
   Glycerol 3-phosphate + cis-tetradec-7-enoyl-[acyl-carrier protein] (n-C14:1) → 1-tetradec-7-enoyl-sn-glycerol 3-phosphate + acyl carrier protein  (cytosol)
   Genes: S1178 and S3567

90. glycerol-3-phosphate acyltransferase (C16:0) (G3PAT160), EC 2.3.1.15
   Glycerol 3-phosphate + Palmitoyl-ACP (n-C16:0ACP) → 1-hexadecanoyl-sn-glycerol 3-phosphate + acyl carrier protein  (cytosol)
   Genes: S1178 and S3567

91. glycerol-3-phosphate acyltransferase (C16:1) (G3PAT161), EC 2.3.1.15
   Glycerol 3-phosphate + cis-hexadec-9-enoyl-[acyl-carrier protein] (n-C16:1) → 1-hexadec-9-enoyl-sn-glycerol 3-phosphate + acyl carrier protein  (cytosol)
   Genes: S1178 and S3567

92. glycerol-3-phosphate acyltransferase (C18:0) (G3PAT180), EC 2.3.1.15
   Glycerol 3-phosphate + Octadecanoyl-ACP (n-C18:0ACP) → 1-octadecanoyl-sn-glycerol 3-phosphate + acyl carrier protein  (cytosol)
   Genes: S1178 and S3567

93. glycerol-3-phosphate acyltransferase (C18:1) (G3PAT181), EC 2.3.1.15
   cis-octadec-11-enoyl-[acyl-carrier protein] (n-C18:1) + Glycerol 3-phosphate → acyl carrier protein + 1-octadec-11-enoyl-sn-glycerol 3-phosphate  (cytosol)
   Genes: S1178 and S3567

94. Phosphatidylserine syntase (n-C14:0) (PSSA140)
   L-Serine + CDP-1,2-ditetradecanoylglycerol → H+ + phosphatidylserine (ditetradecanoyl, n-C14:0) + CMP  (cytosol)
   Genes: S2820

95. Phosphatidylserine decarboxylase (n-C14:0) (PSD140)
   H+ + phosphatidylserine (ditetradecanoyl, n-C14:0) → phosphatidylethanolamine (ditetradecanoyl, n-C14:0) + CO2  (cytosol)
   Genes: S4582

96. Lysophospholipase L2 (acyltransferase, 2-acyl-glycerophosphoglycerol, n-C12:0) (LPLIPAL2ATG120)
   2-Acyl-sn-glycero-3-phosphoglycerol (n-C12:0) + Phosphatidylglycerol (didodecanoyl, n-C12:0) → acyl phosphatidylglycerol (n-C12:0) + Glycerophosphoglycerol  (cytosol)
   Genes: S3852

97. Phosphatidylserine syntase (n-C12:0) (PSSA120), EC 2.7.8.8
   L-Serine + CDP-1,2-didodecanoylglycerol → H+ + phosphatidylserine (didodecanoyl, n-C12:0) + CMP  (cytosol)
   Genes: S2820

98. Phosphatidylserine decarboxylase (n-C12:0) (PSD120), EC 4.1.1.65
   H+ + phosphatidylserine (didodecanoyl, n-C12:0) → phosphatidylethanolamine (didodecanoyl, n-C12:0) + CO2  (cytosol)
   Genes: S4582

99. acylphosphatase (C12:0) (APH120)
   Dodecanoly-phosphate (n-C12:0) + H2O → 2 H+ + Dodecanoate (n-C12:0) + Phosphate  (cytosol)
   Genes: S1036

100. 2-acyl-glycerophospho-ethanolamine acyltransferase (n-C12:0) (2AGPEAT120)
   2-Acyl-sn-glycero-3-phosphoethanolamine (n-C12:0) + ATP + Dodecanoate (n-C12:0) → Diphosphate + AMP + phosphatidylethanolamine (didodecanoyl, n-C12:0)  (cytosol)
   Genes: S3044

101. 2-acyl-glycerophospho-glycerol acyltransferase (n-C12:0) (2AGPGAT120)
   ATP + 2-Acyl-sn-glycero-3-phosphoglycerol (n-C12:0) + Dodecanoate (n-C12:0) → Diphosphate + AMP + Phosphatidylglycerol (didodecanoyl, n-C12:0)  (cytosol)
   Genes: S3044

102. acyl-(acyl carrier protein):phosphate acyltransferase (C14:0) (ACPPAT140)
   H+ + Myristoyl-ACP (n-C14:0ACP) + Phosphate → Tetradecanoyl-phosphate (n-C14:0) + acyl carrier protein  (cytosol)
   Genes: S1178 and S1174

103. acylphosphatase (C14:0) (APH140)
   Tetradecanoyl-phosphate (n-C14:0) + H2O → 2 H+ + tetradecanoate (n-C14:0) + Phosphate  (cytosol)
   Genes: S1036

104. 2-acyl-glycerophospho-ethanolamine acyltransferase (n-C14:0) (2AGPEAT140)
   2-Acyl-sn-glycero-3-phosphoethanolamine (n-C14:0) + tetradecanoate (n-C14:0) + ATP → phosphatidylethanolamine (ditetradecanoyl, n-C14:0) + Diphosphate + AMP  (cytosol)
   Genes: S3044

105. 2-acyl-glycerophospho-glycerol acyltransferase (n-C14:0) (2AGPGAT140)
   2-Acyl-sn-glycero-3-phosphoglycerol (n-C14:0) + tetradecanoate (n-C14:0) + ATP → Diphosphate + AMP + Phosphatidylglycerol (ditetradecanoyl, n-C14:0)  (cytosol)
   Genes: S3044

106. acyl-(acyl carrier protein):phosphate acyltransferase (C14:1) (ACPPAT141)
   H+ + Phosphate + cis-tetradec-7-enoyl-[acyl-carrier protein] (n-C14:1) → Tetradecanoyl-phosphate (n-C14:1) + acyl carrier protein  (cytosol)
   Genes: S1178 and S1174

107. acylphosphatase (C14:1) (APH141)
   Tetradecanoyl-phosphate (n-C14:1) + H2O → 2 H+ + tetradecenoate (n-C14:1) + Phosphate  (cytosol)
   Genes: S1036

108. 2-acyl-glycerophospho-ethanolamine acyltransferase (n-C14:1) (2AGPEAT141)
   tetradecenoate (n-C14:1) + ATP + 2-Acyl-sn-glycero-3-phosphoethanolamine (n-C14:1) → Diphosphate + AMP + phosphatidylethanolamine (ditetradec-7-enoyl, n-C14:1)  (cytosol)
   Genes: S3044

109. 2-acyl-glycerophospho-glycerol acyltransferase (n-C14:1) (2AGPGAT141)
   2-Acyl-sn-glycero-3-phosphoglycerol (n-C14:1) + tetradecenoate (n-C14:1) + ATP → Diphosphate + AMP + Phosphatidylglycerol (ditetradec-7-enoyl, n-C14:1)  (cytosol)
   Genes: S3044

110. acyl-(acyl carrier protein):phosphate acyltransferase (C16:0) (ACPPAT160)
   H+ + Palmitoyl-ACP (n-C16:0ACP) + Phosphate → Hexadecanoyl-phosphate (n-C16:0) + acyl carrier protein  (cytosol)
   Genes: S1178 and S1174

111. acylphosphatase (C16:0) (APH160)
   H2O + Hexadecanoyl-phosphate (n-C16:0) → 2 H+ + Hexadecanoate (n-C16:0) + Phosphate  (cytosol)
   Genes: S1036

112. 2-acyl-glycerophospho-ethanolamine acyltransferase (n-C16:0) (2AGPEAT160), EC 2.3.1.40
   2-Acyl-sn-glycero-3-phosphoethanolamine (n-C16:0) + Hexadecanoate (n-C16:0) + ATP → Diphosphate + phosphatidylethanolamine (dihexadecanoyl, n-C16:0) + AMP  (cytosol)
   Genes: S3044

113. 2-acyl-glycerophospho-glycerol acyltransferase (n-C16:0) (2AGPGAT160)
   Hexadecanoate (n-C16:0) + ATP + 2-Acyl-sn-glycero-3-phosphoglycerol (n-C16:0) → Phosphatidylglycerol (dihexadecanoyl, n-C16:0) + Diphosphate + AMP  (cytosol)
   Genes: S3044